One subsystem of blankName (saracardoso/Metabolic_Models), a genome-scale metabolic model of Homo sapiens: 14 reactions and 19 genes.

1. MAR03164, EC 4.2.1.17
   crotonyl-CoA + H2O → (S)-3-hydroxybutyryl-CoA  (mitochondria)
   Genes: HADHA and EHHADH and ECHS1
   Evidence: PMID 1735445, 8012501, 8188243, 13295248

2. MAR03166, EC 1.1.1.35, 1.1.1.211
   (S)-3-hydroxybutyryl-CoA + NAD+ → acetoacetyl-CoA + H+ + NADH  (mitochondria)
   Genes: HSD17B10 and HADHA and HADH
   Evidence: PMID 10231530, 10329704, 1651711, 1735445, 6773478, 7150615, 8188243, 8687463, 9553139, 8687463, 10231530

3. MAR03885, EC 2.3.1.9
   acetoacetyl-CoA + CoA ⇌ 2 acetyl-CoA  (mitochondria)
   Genes: ACAT1
   Evidence: PMID 10064897, 10806397, 1121274, 11330060, 15733928, 1679347, 16927236, 17236799, 1735445, 1979337, 3194209, 6131897, 6378901, 7911016, 8241273, 3709573

4. MAR04250
   2-amino-3-carboxymuconate semialdehyde → H+ + H2O + quinolinate  (cytosol) Closed in the default model.

5. MAR08091, EC 4.1.1.28
   3-hydroxy-L-kynurenine + H+ → 3-hydroxykynurenamine + CO2  (cytosol)
   Genes: DDC

6. MAR08092, EC 1.4.3.4
   3-hydroxykynurenamine + O2 → 4,8-dihydroxyquinoline + H+ + H2O2 + NH3  (cytosol)
   Genes: MAOB or MAOA

7. MAR08563, EC 1.2.1.4, 1.2.1.5
   H2O + indole-3-acetaldehyde + NAD+ → 2 H+ + indoleacetate + NADH  (mitochondria)
   Genes: ALDH2 or ALDH1B1 or ALDH7A1

8. MAR08564, EC 2.6.1.7
   AKG + kynurenine → 4-(2-aminophenyl)-2,4-dioxobutanoate + glutamate  (cytosol)
   Genes: AADAT or KYAT3 or KYAT1

9. MAR08565
   4-(2-aminophenyl)-2,4-dioxobutanoate → 4-hydroxy-2-quinolinecarboxylic acid + H2O  (cytosol)

10. MAR08566, EC 1.14.14.1
   H+ + melatonin + NADPH + O2 → 6-hydroxymelatonin + H2O + NADP+  (cytosol)
   Genes: CYP1B1 or CYP1A1 or CYP1A2 or CYP2C19 Closed in the default model.

11. RE2426C, EC 3.4.21.59
   H2O + melatonin → 6-hydroxymelatonin + 2 H+  (cytosol)
   Evidence: PMID 12044950 Closed in the default model.

12. RE2439C, EC 2.5.1.18
   4 H+ + 3 melatonin + 4 O2- → 3 formyl-N-acetyl-5-methoxykynurenamine + 2 H2O  (cytosol)
   Evidence: PMID 12044950

13. RE2601C, EC 3.4.15.1
   H2O + melatonin → H+ + melatonin radical  (cytosol)
   Evidence: PMID 12044950 Closed in the default model.

14. RE2746C
   melatonin radical → cyclic-3-hydroxymelatonin + H+  (cytosol)
   Evidence: PMID 12044950 Closed in the default model.

Genes: HADHA, EHHADH, ECHS1, HSD17B10, HADH, ACAT1, DDC, MAOB, MAOA, ALDH2, ALDH1B1, ALDH7A1, AADAT, KYAT3, KYAT1, CYP1B1, CYP1A1, CYP1A2, CYP2C19

Subsystem: Tryptophan metabolism